# Metabolic pathways - Owenweeksia hongkongensis (part 4 of 6)
KEGG pathway oho01100
Organism: Owenweeksia hongkongensis (Prokaryotes > Bacteria > Bacteroidota > Owenweeksia)
The steps and any description are KEGG's general ones. This genome's genes are matched to them by orthology.

[Pantothenate biosynthesis, valine/L-aspartate => pantothenate (module M00119, partly present)]
Step 2: 3-Methyl-2-oxobutanoic acid <=> 2-Dehydropantoate. 5,10-Methylenetetrahydrofolate + 3-Methyl-2-oxobutanoic acid + H2O <=> Tetrahydrofolate + 2-Dehydropantoate (R01226, EC 2.1.2.11). Catalysed by 3-methyl-2-oxobutanoate hydroxymethyltransferase: Oweho_1165.
Step 3: 2-Dehydropantoate <=> (R)-Pantoate. Reaction R02472. No gene is listed for this step.
Step 4: New starting compound: L-Aspartate <=> beta-Alanine. L-Aspartate <=> beta-Alanine + CO2 (R00489, EC 4.1.1.11). Catalysed by aspartate 1-decarboxylase: Oweho_2687; tyrosine decarboxylase / aspartate 1-decarboxylase: Oweho_0805.
Step 5: (R)-Pantoate + beta-Alanine <=> Pantothenate. ATP + (R)-Pantoate + beta-Alanine <=> AMP + Diphosphate + Pantothenate (R02473, EC 6.3.2.1). Catalysed by pantoate--beta-alanine ligase: Oweho_2688.

[C5 isoprenoid biosynthesis, mevalonate pathway (module M00095, partly present)]
Step 1: Acetyl-CoA <=> Acetoacetyl-CoA. 2 Acetyl-CoA <=> CoA + Acetoacetyl-CoA (R00238, EC 2.3.1.16, 2.3.1.9). Catalysed by acetyl-CoA C-acetyltransferase: Oweho_1078; acetyl-CoA acyltransferase: Oweho_1622.
Step 2: Acetoacetyl-CoA + Acetyl-CoA <=> (S)-3-Hydroxy-3-methylglutaryl-CoA. Reaction R01978. No gene is listed for this step.
Step 3: (S)-3-Hydroxy-3-methylglutaryl-CoA <=> (R)-Mevalonate. Reaction R02082. No gene is listed for this step.
Step 4: (R)-Mevalonate <=> (R)-5-Phosphomevalonate. ATP + (R)-Mevalonate <=> ADP + (R)-5-Phosphomevalonate (R02245, EC 2.7.1.36). Catalysed by mevalonate kinase: Oweho_1865.
Step 5: (R)-5-Phosphomevalonate <=> (R)-5-Diphosphomevalonate. Reaction R03245. No gene is listed for this step.
Step 6: (R)-5-Diphosphomevalonate <=> Isopentenyl diphosphate. ATP + (R)-5-Diphosphomevalonate <=> ADP + Orthophosphate + Isopentenyl diphosphate + CO2 (R01121, EC 4.1.1.33). Catalysed by diphosphomevalonate decarboxylase: Oweho_1866.
Step 7: Isopentenyl diphosphate <=> Dimethylallyl diphosphate (R01123, EC 5.3.3.2). Catalysed by isopentenyl-diphosphate Delta-isomerase: Oweho_3543.

[Assimilatory sulfate reduction, sulfate => H2S (module M00176, partly present)]
Step 1: Sulfate <=> Adenylyl sulfate. ATP + Sulfate <=> Diphosphate + Adenylyl sulfate (R00529, EC 2.7.7.4). Catalysed by sulfate adenylyltransferase subunit 1: Oweho_3299; sulfate adenylyltransferase subunit 2: Oweho_3298.
Step 2: Adenylyl sulfate <=> 3'-Phosphoadenylyl sulfate. ATP + Adenylyl sulfate <=> ADP + 3'-Phosphoadenylyl sulfate (R00509, EC 2.7.1.25). Catalysed by adenylylsulfate kinase: Oweho_3297.
Step 3: 3'-Phosphoadenylyl sulfate <=> Sulfite. Thioredoxin + 3'-Phosphoadenylyl sulfate <=> Thioredoxin disulfide + Sulfite + Adenosine 3',5'-bisphosphate (R02021, EC 1.8.4.8). Catalysed by phosphoadenosine phosphosulfate reductase: Oweho_2637.
Step 4: Sulfite <=> Hydrogen sulfide. Hydrogen sulfide + 3 NADP+ + 3 H2O <=> Sulfite + 3 NADPH + 3 H+ (R00858, EC 1.8.1.2). Catalysed by sulfite reductase (NADPH) flavoprotein alpha-component: Oweho_1348.

[Semi-phosphorylative Entner-Doudoroff pathway, gluconate => glycerate-3P (module M00308, partly present)]
Step 1: D-Gluconic acid <=> 2-Dehydro-3-deoxy-D-gluconate. Reaction R01538. No gene is listed for this step.
Step 2: 2-Dehydro-3-deoxy-D-gluconate <=> 2-Dehydro-3-deoxy-6-phospho-D-gluconate. ATP + 2-Dehydro-3-deoxy-D-gluconate <=> ADP + 2-Dehydro-3-deoxy-6-phospho-D-gluconate (R01541, EC 2.7.1.45). Catalysed by 2-dehydro-3-deoxygluconokinase: Oweho_2215.
Step 3: 2-Dehydro-3-deoxy-6-phospho-D-gluconate <=> D-Glyceraldehyde 3-phosphate + Pyruvate (R05605, EC 4.1.2.14). Catalysed by 2-dehydro-3-deoxyphosphogluconate aldolase / (4S)-4-hydroxy-2-oxoglutarate aldolase: Oweho_2216.
Step 4: D-Glyceraldehyde 3-phosphate <=> 3-Phospho-D-glyceroyl phosphate. Reaction R01061 (Oweho_1015, Oweho_1330, Oweho_3507), as in step 5 of module M00003.
Step 5: 3-Phospho-D-glyceroyl phosphate <=> 3-Phospho-D-glycerate. Reaction R01512 (Oweho_2346), as in step 4 of module M00003.

[UDP-MurNAc biosynthesis, Fru-6P => UDP-MurNAc (module M00995, partly present)]
Step 1: D-Fructose 6-phosphate <=> D-Glucosamine 6-phosphate. L-Glutamine + D-Fructose 6-phosphate <=> L-Glutamate + D-Glucosamine 6-phosphate (R00768, EC 2.6.1.16). Catalysed by glutamine---fructose-6-phosphate transaminase (isomerizing): Oweho_2382, Oweho_2691.
Step 2: D-Glucosamine 6-phosphate <=> alpha-D-Glucosamine 1-phosphate. Reaction R02060. No gene is listed for this step.
Step 3: alpha-D-Glucosamine 1-phosphate <=> N-Acetyl-alpha-D-glucosamine 1-phosphate. Reaction R05332. No gene is listed for this step.
Step 4: N-Acetyl-alpha-D-glucosamine 1-phosphate <=> UDP-N-acetyl-alpha-D-glucosamine. Reaction R00416. No gene is listed for this step.
Step 5: UDP-N-acetyl-alpha-D-glucosamine <=> UDP-N-acetyl-3-(1-carboxyvinyl)-D-glucosamine. Phosphoenolpyruvate + UDP-N-acetyl-alpha-D-glucosamine <=> UDP-N-acetyl-3-(1-carboxyvinyl)-D-glucosamine + Orthophosphate (R00660, EC 2.5.1.7). Catalysed by UDP-N-acetylglucosamine 1-carboxyvinyltransferase: Oweho_3050.
Step 6: UDP-N-acetyl-3-(1-carboxyvinyl)-D-glucosamine <=> UDP-N-acetylmuramate. UDP-N-acetylmuramate + NAD+ <=> UDP-N-acetyl-3-(1-carboxyvinyl)-D-glucosamine + NADH + H+ (R03191, EC 1.3.1.98). Catalysed by UDP-N-acetylmuramate dehydrogenase: Oweho_1039. Alternatively: UDP-N-acetylmuramate + NADP+ <=> UDP-N-acetyl-3-(1-carboxyvinyl)-D-glucosamine + NADPH + H+ (R03192, EC 1.3.1.98). Catalysed by UDP-N-acetylmuramate dehydrogenase: Oweho_1039.

[GABA (gamma-Aminobutyrate) shunt (module M00027, partly present)]
Step 1: L-Glutamate <=> 4-Aminobutanoate. Reaction R00261. No gene is listed for this step.
Step 2: 4-Aminobutanoate <=> Succinate semialdehyde. 4-Aminobutanoate + 2-Oxoglutarate <=> Succinate semialdehyde + L-Glutamate (R01648, EC 2.6.1.19). Catalysed by 4-aminobutyrate aminotransferase / (S)-3-amino-2-methylpropionate transaminase / 5-aminovalerate transaminase: Oweho_2527.
Step 3: Succinate semialdehyde <=> Succinate. Succinate semialdehyde + NAD+ + H2O <=> Succinate + NADH + H+ (R00713, EC 1.2.1.16). Catalysed by succinate-semialdehyde dehydrogenase / glutarate-semialdehyde dehydrogenase: Oweho_1244. Alternatively: Succinate semialdehyde + NADP+ + H2O <=> Succinate + NADPH + H+ (R00714, EC 1.2.1.16, 1.2.1.79). Catalysed by succinate-semialdehyde dehydrogenase / glutarate-semialdehyde dehydrogenase: Oweho_1244.

[C1-unit interconversion, prokaryotes (module M00140, partly present)]
Step 1: Tetrahydrofolate <=> 5,10-Methylenetetrahydrofolate. 5,10-Methylenetetrahydrofolate + Glycine + H2O <=> Tetrahydrofolate + L-Serine (R00945, EC 2.1.2.1). Catalysed by glycine hydroxymethyltransferase: Oweho_0923.
Step 2: 5,10-Methylenetetrahydrofolate <=> 5,10-Methenyltetrahydrofolate. 5,10-Methylenetetrahydrofolate + NADP+ <=> 5,10-Methenyltetrahydrofolate + NADPH (R01220, EC 1.5.1.5). Catalysed by methylenetetrahydrofolate dehydrogenase (NADP+) / methenyltetrahydrofolate cyclohydrolase: Oweho_0915.
Step 3: 5,10-Methenyltetrahydrofolate <=> 10-Formyltetrahydrofolate. 5,10-Methenyltetrahydrofolate + H2O <=> 10-Formyltetrahydrofolate + H+ (R01655, EC 3.5.4.9). Catalysed by methylenetetrahydrofolate dehydrogenase (NADP+) / methenyltetrahydrofolate cyclohydrolase: Oweho_0915.
Step 4: 10-Formyltetrahydrofolate <=> Tetrahydrofolate. Reaction R00943. No gene is listed for this step.

[Propanoyl-CoA metabolism, propanoyl-CoA => succinyl-CoA (module M00741, partly present)]
Step 1: Propanoyl-CoA <=> (S)-Methylmalonyl-CoA. ATP + Propanoyl-CoA + HCO3- <=> ADP + Orthophosphate + (S)-Methylmalonyl-CoA (R01859, EC 6.4.1.3). Catalysed by propionyl-CoA carboxylase beta subunit: Oweho_2126.
Step 2: (S)-Methylmalonyl-CoA <=> (R)-Methylmalonyl-CoA. (R)-Methylmalonyl-CoA <=> (S)-Methylmalonyl-CoA (R02765, EC 5.1.99.1). Catalysed by methylmalonyl-CoA/ethylmalonyl-CoA epimerase: Oweho_2095.
Step 3: (R)-Methylmalonyl-CoA <=> Succinyl-CoA (R00833, EC 5.4.99.2). Catalysed by methylmalonyl-CoA mutase: Oweho_1495, Oweho_1496.

[Isoleucine biosynthesis, pyruvate => 2-oxobutanoate (module M00535, partly present)]
Step 1: Pyruvate <=> (R)-2-Methylmalate. Reaction R07399. No gene is listed for this step.
Step 2: (R)-2-Methylmalate <=> 2-Methylmaleate. (R)-2-Methylmalate <=> 2-Methylmaleate + H2O (R03896, EC 4.2.1.35). Catalysed by 3-isopropylmalate/(R)-2-methylmalate dehydratase large subunit: Oweho_2470; 3-isopropylmalate/(R)-2-methylmalate dehydratase small subunit: Oweho_2471.
Step 3: 2-Methylmaleate <=> D-erythro-3-Methylmalate. 2-Methylmaleate + H2O <=> D-erythro-3-Methylmalate (R03898, EC 4.2.1.35). Catalysed by 3-isopropylmalate/(R)-2-methylmalate dehydratase large subunit: Oweho_2470; 3-isopropylmalate/(R)-2-methylmalate dehydratase small subunit: Oweho_2471.
Step 4: D-erythro-3-Methylmalate <=> 2-Oxobutanoate. 2-Oxobutanoate + CO2 + NADH + H+ <=> D-erythro-3-Methylmalate + NAD+ (R00994, EC 1.1.1.85). Catalysed by 3-isopropylmalate dehydrogenase: Oweho_2472.

[Guanine ribonucleotide degradation, GMP => Urate (module M00959, partly present)]
Step 1: GMP <=> Guanosine. GMP + H2O <=> Guanosine + Orthophosphate (R01227, EC 3.1.3.5). Catalysed by 5'/3'-nucleotidase: Oweho_1459.
Step 2: Guanosine <=> Guanine. Guanosine + Orthophosphate <=> Guanine + alpha-D-Ribose 1-phosphate (R02147, EC 2.4.2.1). Catalysed by purine-nucleoside phosphorylase: Oweho_2149.
Step 3: Guanine <=> Xanthine. Guanine + H2O <=> Xanthine + Ammonia (R01676, EC 3.5.4.3). Catalysed by guanine deaminase: Oweho_0244.
Step 4: Xanthine <=> Urate. Reaction R02103 or R02107. No gene is listed for this step.

[Serine biosynthesis, glycerate-3P => serine (module M00020, partly present)]
Step 1: 3-Phospho-D-glycerate <=> 3-Phosphonooxypyruvate. 3-Phospho-D-glycerate + NAD+ <=> 3-Phosphonooxypyruvate + NADH + H+ (R01513, EC 1.1.1.95). Catalysed by D-3-phosphoglycerate dehydrogenase / 2-oxoglutarate reductase: Oweho_0105, Oweho_1738.
Step 2: 3-Phosphonooxypyruvate <=> O-Phospho-L-serine. O-Phospho-L-serine + 2-Oxoglutarate <=> 3-Phosphonooxypyruvate + L-Glutamate (R04173, EC 2.6.1.52). Catalysed by phosphoserine aminotransferase: Oweho_1739.
Step 3: O-Phospho-L-serine <=> L-Serine. Reaction R00582. No gene is listed for this step.

[Polyamine biosynthesis, arginine => agmatine => putrescine => spermidine (module M00133, partly present)]
Step 1: L-Arginine <=> Agmatine. L-Arginine <=> Agmatine + CO2 (R00566, EC 4.1.1.19). Catalysed by arginine decarboxylase: Oweho_2428.
Step 2: Agmatine <=> Putrescine. Agmatine + H2O <=> Putrescine + Urea (R01157, EC 3.5.3.11). Catalysed by agmatinase: Oweho_2435.
Step 3: New starting compound: S-Adenosyl-L-methionine <=> S-Adenosylmethioninamine. Reaction R00178. No gene is listed for this step.
Step 4: S-Adenosylmethioninamine + Putrescine <=> Spermidine. Reaction R01920. No gene is listed for this step.

[GDP-DDmanHep biosynthesis, sedoheptulose-7P => GDP-DDmanHep (module M01028, partly present)]
Step 1: Sedoheptulose 7-phosphate <=> D-glycero-alpha-D-manno-Heptose 7-phosphate (R09769, EC 5.3.1.28). Catalysed by D-sedoheptulose 7-phosphate isomerase: Oweho_0132.
Step 2: D-glycero-alpha-D-manno-Heptose 7-phosphate <=> D-glycero-alpha-D-manno-Heptose 1,7-bisphosphate. D-glycero-alpha-D-manno-Heptose 7-phosphate + ATP <=> D-glycero-alpha-D-manno-Heptose 1,7-bisphosphate + ADP (R09770, EC 2.7.1.168). Catalysed by D-glycero-alpha-D-manno-heptose-7-phosphate kinase: Oweho_0133.
Step 3: D-glycero-alpha-D-manno-Heptose 1,7-bisphosphate <=> D-glycero-alpha-D-manno-Heptose 1-phosphate. Reaction R09771. No gene is listed for this step.
Step 4: D-glycero-alpha-D-manno-Heptose 1-phosphate <=> GDP-D-glycero-alpha-D-manno-heptose. Reaction R09772. No gene is listed for this step.

[Zeaxanthin biosynthesis, lycopene => beta-carotene => zeaxanthin (module M01045, partly present)]
Step 1: Lycopene <=> gamma-Carotene. Reaction R05341. No gene is listed for this step.
Step 2: gamma-Carotene <=> beta-Carotene. Reaction R03824. No gene is listed for this step.
Step 3: beta-Carotene => beta-Cryptoxanthin. beta-Carotene + 2 Reduced ferredoxin + H+ + Oxygen <=> beta-Cryptoxanthin + 2 Oxidized ferredoxin + H2O (R07558, EC 1.14.15.24). Catalysed by beta-carotene 3-hydroxylase: Oweho_0789.
Step 4: beta-Cryptoxanthin => Zeaxanthin. beta-Cryptoxanthin + 2 Reduced ferredoxin + H+ + Oxygen <=> Zeaxanthin + 2 Oxidized ferredoxin + H2O (R07559, EC 1.14.15.24). Catalysed by beta-carotene 3-hydroxylase: Oweho_0789.

[Further reactions]
* (S)-3-Hydroxyhexadecanoyl-CoA <=> 3-Oxopalmitoyl-CoA. (S)-3-Hydroxyhexadecanoyl-CoA + NAD+ <=> 3-Oxopalmitoyl-CoA + NADH + H+ (R04737, EC 1.1.1.35). Catalysed by 3-hydroxyacyl-CoA dehydrogenase: Oweho_1623.
* 3-Oxopalmitoyl-CoA <=> Tetradecanoyl-CoA + Acetyl-CoA. Tetradecanoyl-CoA + Acetyl-CoA <=> CoA + 3-Oxopalmitoyl-CoA (R03991, EC 2.3.1.16). Catalysed by acetyl-CoA acyltransferase: Oweho_1622.
* (S)-3-Hydroxytetradecanoyl-CoA <=> 3-Oxotetradecanoyl-CoA. (S)-3-Hydroxytetradecanoyl-CoA + NAD+ <=> 3-Oxotetradecanoyl-CoA + NADH (R04739, EC 1.1.1.35). Catalysed by 3-hydroxyacyl-CoA dehydrogenase: Oweho_1623.
* 3-Oxotetradecanoyl-CoA <=> Lauroyl-CoA + Acetyl-CoA. Lauroyl-CoA + Acetyl-CoA <=> CoA + 3-Oxotetradecanoyl-CoA (R03858, EC 2.3.1.16). Catalysed by acetyl-CoA acyltransferase: Oweho_1622.
* (S)-3-Hydroxydodecanoyl-CoA <=> 3-Oxododecanoyl-CoA. (S)-3-Hydroxydodecanoyl-CoA + NAD+ <=> 3-Oxododecanoyl-CoA + NADH + H+ (R04741, EC 1.1.1.35). Catalysed by 3-hydroxyacyl-CoA dehydrogenase: Oweho_1623.
* 3-Oxododecanoyl-CoA <=> Decanoyl-CoA + Acetyl-CoA. Decanoyl-CoA + Acetyl-CoA <=> CoA + 3-Oxododecanoyl-CoA (R04742, EC 2.3.1.16). Catalysed by acetyl-CoA acyltransferase: Oweho_1622.
* (S)-Hydroxydecanoyl-CoA <=> 3-Oxodecanoyl-CoA. (S)-Hydroxydecanoyl-CoA + NAD+ <=> 3-Oxodecanoyl-CoA + NADH + H+ (R04743, EC 1.1.1.35). Catalysed by 3-hydroxyacyl-CoA dehydrogenase: Oweho_1623.
* 3-Oxodecanoyl-CoA <=> Octanoyl-CoA + Acetyl-CoA. Octanoyl-CoA + Acetyl-CoA <=> CoA + 3-Oxodecanoyl-CoA (R03778, EC 2.3.1.16). Catalysed by acetyl-CoA acyltransferase: Oweho_1622.
* (S)-3-Hydroxyoctanoyl-CoA <=> 3-Oxooctanoyl-CoA. (S)-3-Hydroxyoctanoyl-CoA + NAD+ <=> 3-Oxooctanoyl-CoA + NADH + H+ (R04745, EC 1.1.1.35). Catalysed by 3-hydroxyacyl-CoA dehydrogenase: Oweho_1623.
* 3-Oxooctanoyl-CoA <=> Hexanoyl-CoA + Acetyl-CoA. Hexanoyl-CoA + Acetyl-CoA <=> CoA + 3-Oxooctanoyl-CoA (R04747, EC 2.3.1.16). Catalysed by acetyl-CoA acyltransferase: Oweho_1622.
* (S)-Hydroxyhexanoyl-CoA <=> 3-Oxohexanoyl-CoA. (S)-Hydroxyhexanoyl-CoA + NAD+ <=> 3-Oxohexanoyl-CoA + NADH + H+ (R04748, EC 1.1.1.35). Catalysed by 3-hydroxyacyl-CoA dehydrogenase: Oweho_1623.
* 3-Oxohexanoyl-CoA <=> Butanoyl-CoA + Acetyl-CoA. Acetyl-CoA + Butanoyl-CoA <=> CoA + 3-Oxohexanoyl-CoA (R01177, EC 2.3.1.16, 2.3.1.9). Catalysed by acetyl-CoA C-acetyltransferase: Oweho_1078; acetyl-CoA acyltransferase: Oweho_1622.
* Crotonoyl-CoA <=> (S)-3-Hydroxybutanoyl-CoA. (S)-3-Hydroxybutanoyl-CoA <=> Crotonoyl-CoA + H2O (R03026, EC 4.2.1.150). Catalysed by short-chain-enoyl-CoA hydratase: Oweho_2388.
* (S)-3-Hydroxybutanoyl-CoA <=> Acetoacetyl-CoA. (S)-3-Hydroxybutanoyl-CoA + NAD+ <=> Acetoacetyl-CoA + NADH + H+ (R01975, EC 1.1.1.35). Catalysed by 3-hydroxyacyl-CoA dehydrogenase: Oweho_1623.
* 3-Oxopropanoate <=> 3-Hydroxypropanoate. 3-Hydroxypropanoate + NADP+ <=> 3-Oxopropanoate + NADPH + H+ (R09289, EC 1.1.1.-). Catalysed by 3-hydroxy acid dehydrogenase / malonic semialdehyde reductase: Oweho_1690.
* 2-Hydroxymuconate semialdehyde <=> 2-Hydroxymuconate. 2-Hydroxymuconate semialdehyde + NAD+ + H2O <=> 2-Hydroxymuconate + NADH + H+ (R02762, EC 1.2.1.85). Catalysed by aminomuconate-semialdehyde/2-hydroxymuconate-6-semialdehyde dehydrogenase: Oweho_2603.
* 2-Hydroxy-5-methyl-cis,cis-muconic semialdehyde <=> 2-Hydroxy-5-methyl-cis,cis-muconate. 2-Hydroxy-5-methyl-cis,cis-muconic semialdehyde + NAD+ + H2O <=> 2-Hydroxy-5-methyl-cis,cis-muconate + NADH + H+ (R05353, EC 1.2.1.85). Catalysed by aminomuconate-semialdehyde/2-hydroxymuconate-6-semialdehyde dehydrogenase: Oweho_2603.
* 3-Oxo-OPC8-CoA <=> OPC6-CoA. OPC6-CoA + Acetyl-CoA <=> CoA + 3-Oxo-OPC8-CoA (R07891, EC 2.3.1.16). Catalysed by acetyl-CoA acyltransferase: Oweho_1622.
* 3-Oxo-OPC6-CoA <=> OPC4-CoA. OPC4-CoA + Acetyl-CoA <=> CoA + 3-Oxo-OPC6-CoA (R07895, EC 2.3.1.16). Catalysed by acetyl-CoA acyltransferase: Oweho_1622.
* 3-Oxo-OPC4-CoA <=> (+)-7-Isojasmonic acid CoA. (+)-7-Isojasmonic acid CoA + Acetyl-CoA <=> CoA + 3-Oxo-OPC4-CoA (R07899, EC 2.3.1.16). Catalysed by acetyl-CoA acyltransferase: Oweho_1622.
* Pyruvate <=> Oxaloacetate. ATP + Pyruvate + HCO3- <=> ADP + Orthophosphate + Oxaloacetate (R00344, EC 6.4.1.1). Catalysed by pyruvate carboxylase: Oweho_2935.
* (2S)-Ethylmalonyl-CoA <=> (2R)-Ethylmalonyl-CoA (R09979, EC 5.1.99.1). Catalysed by methylmalonyl-CoA/ethylmalonyl-CoA epimerase: Oweho_2095.
* 2-Oxoglutarate <=> L-Glutamate. L-Glutamate + NADP+ + H2O <=> 2-Oxoglutarate + Ammonia + NADPH + H+ (R00248, EC 1.4.1.3, 1.4.1.4). Catalysed by glutamate dehydrogenase (NAD(P)+): Oweho_3153, Oweho_3438; glutamate dehydrogenase (NADP+): Oweho_2160.
* D-Erythrose 4-phosphate + Glycerone phosphate <=> Sedoheptulose 1,7-bisphosphate. Sedoheptulose 1,7-bisphosphate <=> Glycerone phosphate + D-Erythrose 4-phosphate (R01829, EC 4.1.2.13). Catalysed by fructose-bisphosphate aldolase, class I: Oweho_1514.
* 5-Methylthio-D-ribose <=> S-Methyl-5-thio-D-ribose 1-phosphate. ATP + 5-Methylthio-D-ribose <=> ADP + S-Methyl-5-thio-D-ribose 1-phosphate (R04143, EC 2.7.1.100). Catalysed by 5-methylthioribose kinase: Oweho_2909.
* (S)-3-Methyl-2-oxopentanoic acid <=> L-Isoleucine. L-Isoleucine + 2-Oxoglutarate <=> (S)-3-Methyl-2-oxopentanoic acid + L-Glutamate (R02199, EC 2.6.1.42). Catalysed by branched-chain amino acid aminotransferase: Oweho_0623, Oweho_3148.
* 5-Aminopentanoate <=> 5-Oxopentanoate. 5-Aminopentanoate + 2-Oxoglutarate <=> 5-Oxopentanoate + L-Glutamate (R02274, EC 2.6.1.48). Catalysed by 4-aminobutyrate aminotransferase / (S)-3-amino-2-methylpropionate transaminase / 5-aminovalerate transaminase: Oweho_2527.
* 5-Oxopentanoate <=> Glutarate. 5-Oxopentanoate + NAD+ + H2O <=> Glutarate + NADH + H+ (R02401, EC 1.2.1.20). Catalysed by succinate-semialdehyde dehydrogenase / glutarate-semialdehyde dehydrogenase: Oweho_1244.
* (S)-2-Hydroxyglutarate <=> 2-Oxoglutarate. (S)-2-Hydroxyglutarate + Quinone <=> 2-Oxoglutarate + Hydroquinone (R12217, EC 1.1.5.13). Catalysed by (S)-2-hydroxyglutarate dehydrogenase: Oweho_1265.
* Glutaryl-CoA <=> Crotonoyl-CoA. Glutaryl-CoA + Electron-transferring flavoprotein <=> Crotonoyl-CoA + Reduced electron-transferring flavoprotein + CO2 (R02488, EC 1.3.8.6). Catalysed by glutaryl-CoA dehydrogenase: Oweho_2244, Oweho_2714.
* L-2-Aminoadipate 6-semialdehyde <=> L-2-Aminoadipate (R13037). Catalysed by L-aminoadipate-semialdehyde dehydrogenase: Oweho_2331.
* alpha-D-Glucose 6-phosphate <=> beta-D-Glucose 6-phosphate (R02739, EC 5.3.1.9). Catalysed by glucose-6-phosphate isomerase: Oweho_2758; glucose/mannose-6-phosphate isomerase: Oweho_2560.
* Uridine <=> alpha-D-Ribose 1-phosphate. Uridine + Orthophosphate <=> Uracil + alpha-D-Ribose 1-phosphate (R01876, EC 2.4.2.3). Catalysed by uridine phosphorylase: Oweho_1285.
* 4-Amino-5-hydroxymethyl-2-methylpyrimidine diphosphate + 2-(2-Carboxy-4-methylthiazol-5-yl)ethyl phosphate <=> Thiamin monophosphate. 4-Amino-5-hydroxymethyl-2-methylpyrimidine diphosphate + 2-(2-Carboxy-4-methylthiazol-5-yl)ethyl phosphate <=> Thiamin monophosphate + Diphosphate + CO2 (R10712, EC 2.5.1.3). Catalysed by thiamine-phosphate pyrophosphorylase: Oweho_3282.
* Thiamin monophosphate <=> Thiamin diphosphate. ATP + Thiamin monophosphate <=> ADP + Thiamin diphosphate (R00617, EC 2.7.4.16). Catalysed by thiamine-monophosphate kinase: Oweho_2658.
* 2-Methoxy-6-all-trans-polyprenyl-1,4-benzoquinol <=> 5-Methoxy-2-methyl-3-(all-trans-polyprenyl)benzene-1,4-diol. S-Adenosyl-L-methionine + 2-Methoxy-6-all-trans-polyprenyl-1,4-benzoquinol <=> S-Adenosyl-L-homocysteine + 5-Methoxy-2-methyl-3-(all-trans-polyprenyl)benzene-1,4-diol (R09737, EC 2.1.1.201). Catalysed by demethylmenaquinone methyltransferase / 2-methoxy-6-polyprenyl-1,4-benzoquinol methylase: Oweho_1507.
* UDP-glucose <=> UDP-glucuronate. UDP-glucose + H2O + 2 NAD+ <=> UDP-glucuronate + 2 NADH + 2 H+ (R00286, EC 1.1.1.22). Catalysed by UDPglucose 6-dehydrogenase: Oweho_1670.
* Cob(II)yrinate a,c diamide <=> Adenosyl cobyrinate a,c diamide. 2 ATP + 2 Cob(II)yrinate a,c diamide + [Reduced NADPH---hemoprotein reductase] <=> 2 Triphosphate + 2 Adenosyl cobyrinate a,c diamide + [Oxidized NADPH---hemoprotein reductase] (R12184, EC 2.5.1.17). Catalysed by cob(I)alamin adenosyltransferase: Oweho_2587.
* Dimethylbenzimidazole <=> N1-(5-Phospho-alpha-D-ribosyl)-5,6-dimethylbenzimidazole. Nicotinate D-ribonucleotide + Dimethylbenzimidazole <=> Nicotinate + N1-(5-Phospho-alpha-D-ribosyl)-5,6-dimethylbenzimidazole + H+ (R04148, EC 2.4.2.21). Catalysed by nicotinate-nucleotide--dimethylbenzimidazole phosphoribosyltransferase: Oweho_0609.
* Coproporphyrin III <=> Fe-coproporphyrin III. Fe-coproporphyrin III + 2 H+ <=> Coproporphyrin III + Fe2+ (R11329, EC 4.99.1.9). Catalysed by protoporphyrin/coproporphyrin ferrochelatase: Oweho_1533.
* Glycine <=> Iminoglycine. Glycine + Oxygen <=> Iminoglycine + Hydrogen peroxide (R07463, EC 1.4.3.19). Catalysed by glycine oxidase: Oweho_2797.
* (Z)-But-2-ene-1,2,3-tricarboxylate <=> (2S,3R)-3-Hydroxybutane-1,2,3-tricarboxylate. (2S,3R)-3-Hydroxybutane-1,2,3-tricarboxylate <=> (Z)-But-2-ene-1,2,3-tricarboxylate + H2O (R04425, EC 4.2.1.99). Catalysed by aconitate hydratase 2 / 2-methylisocitrate dehydratase: Oweho_1301; aconitate hydratase A / 2-methylisocitrate dehydratase: Oweho_1302.
* L-Leucine <=> 4-Methyl-2-oxopentanoate. L-Leucine + 2-Oxoglutarate <=> 4-Methyl-2-oxopentanoate + L-Glutamate (R01090, EC 2.6.1.42). Catalysed by branched-chain amino acid aminotransferase: Oweho_0623, Oweho_3148.
* 4-Methyl-2-oxopentanoate + Thiamin diphosphate <=> 3-Methyl-1-hydroxybutyl-ThPP + CO2 (R07601, EC 1.2.4.4). Catalysed by 2-oxoisovalerate dehydrogenase E1 component: Oweho_1124, Oweho_2228.
* 3-Methyl-1-hydroxybutyl-ThPP + Enzyme N6-(lipoyl)lysine <=> [Dihydrolipoyllysine-residue (2-methylpropanoyl)transferase] S-(3-methylbutanoyl)dihydrolipoyllysine + Thiamin diphosphate (R07602, EC 1.2.4.4). Catalysed by 2-oxoisovalerate dehydrogenase E1 component: Oweho_1124, Oweho_2228.
* 3-Methylcrotonyl-CoA <=> 3-Methylglutaconyl-CoA. ATP + 3-Methylcrotonyl-CoA + HCO3- <=> ADP + Orthophosphate + 3-Methylglutaconyl-CoA (R04138, EC 6.4.1.4). Catalysed by 3-methylcrotonyl-CoA carboxylase beta subunit: Oweho_0365.
* (S)-3-Hydroxy-3-methylglutaryl-CoA <=> Acetoacetate. (S)-3-Hydroxy-3-methylglutaryl-CoA <=> Acetyl-CoA + Acetoacetate (R01360, EC 4.1.3.4). Catalysed by hydroxymethylglutaryl-CoA lyase: Oweho_0693.
* D-Glyceraldehyde 3-phosphate + Pyruvate <=> 1-Deoxy-D-xylulose 5-phosphate. Pyruvate + D-Glyceraldehyde 3-phosphate <=> 1-Deoxy-D-xylulose 5-phosphate + CO2 (R05636, EC 2.2.1.7). Catalysed by 1-deoxy-D-xylulose-5-phosphate synthase: Oweho_2199.
* Oxaloacetate <=> L-Aspartate. L-Aspartate + 2-Oxoglutarate <=> Oxaloacetate + L-Glutamate (R00355, EC 2.6.1.1). Catalysed by aspartate aminotransferase: Oweho_0353, Oweho_1038, Oweho_1503.
* Anthraniloyl-CoA <=> 2-Methylquinolin-4-ol. Anthraniloyl-CoA + 2 Malonyl-CoA <=> 2-Methylquinolin-4-ol + 3 CO2 + 3 CoA (R12049, EC 2.3.1.-). Catalysed by acyl carrier protein: Oweho_0228, Oweho_0668, Oweho_0884, Oweho_1215, Oweho_1221, Oweho_2358.
* Indoleglycerol phosphate <=> Indole. Indoleglycerol phosphate <=> Indole + D-Glyceraldehyde 3-phosphate (R02340, EC 4.2.1.20). Catalysed by tryptophan synthase alpha chain: Oweho_3104; tryptophan synthase beta chain: Oweho_3105.
* Nitrous oxide <=> Nitrogen. Nitrogen + 2 Ferricytochrome c + H2O <=> Nitrous oxide + 2 Ferrocytochrome c + 2 H+ (R02804, EC 1.7.2.4). Catalysed by nitrous-oxide reductase: Oweho_3463.
* Acetate <=> Acetyl-CoA. ATP + Acetate + CoA <=> AMP + Diphosphate + Acetyl-CoA (R00235, EC 6.2.1.1). Catalysed by acetyl-CoA synthetase: Oweho_1612.
* 5,10-Methylenetetrahydrofolate <=> 5-Methyltetrahydrofolate. 5-Methyltetrahydrofolate + NAD+ <=> 5,10-Methylenetetrahydrofolate + NADH + H+ (R07168, EC 1.5.1.54). Catalysed by methylenetetrahydrofolate reductase (NADH): Oweho_3158.
* 2-Oxo-3-hydroxy-4-phosphobutanoate <=> O-Phospho-4-hydroxy-L-threonine. O-Phospho-4-hydroxy-L-threonine + 2-Oxoglutarate <=> 2-Oxo-3-hydroxy-4-phosphobutanoate + L-Glutamate (R05085, EC 2.6.1.52). Catalysed by phosphoserine aminotransferase: Oweho_1739.
* 3-Amino-2-oxopropyl phosphate <=> Pyridoxine phosphate. 3-Amino-2-oxopropyl phosphate + 1-Deoxy-D-xylulose 5-phosphate <=> Pyridoxine phosphate + Orthophosphate + 2 H2O (R05838, EC 2.6.99.2). Catalysed by pyridoxine 5-phosphate synthase: Oweho_2770.
* Pyridoxine phosphate <=> Pyridoxal phosphate. Pyridoxine phosphate + Oxygen <=> Hydrogen peroxide + Pyridoxal phosphate (R00278, EC 1.4.3.5). Catalysed by pyridoxamine 5'-phosphate oxidase: Oweho_0621.
* IMP <=> Inosine. IMP + H2O <=> Inosine + Orthophosphate (R01126, EC 3.1.3.5). Catalysed by 5'/3'-nucleotidase: Oweho_1459.
* AMP <=> Adenosine. AMP + H2O <=> Adenosine + Orthophosphate (R00183, EC 3.1.3.5). Catalysed by 5'/3'-nucleotidase: Oweho_1459.
* Inosine <=> Hypoxanthine. Inosine + Orthophosphate <=> Hypoxanthine + alpha-D-Ribose 1-phosphate (R01863, EC 2.4.2.1). Catalysed by purine-nucleoside phosphorylase: Oweho_2149.
* Thiamin monophosphate <=> Thiamine. Thiamin monophosphate + H2O <=> Thiamine + Orthophosphate (R02135, EC 3.1.3.1, 3.1.3.100). Catalysed by alkaline phosphatase: Oweho_3394; ribosome biogenesis GTPase / thiamine phosphate phosphatase: Oweho_2845.
* 2-trans,6-trans-Farnesal <=> Farnesoic acid. 2-trans,6-trans-Farnesal + NAD+ + H2O <=> Farnesoic acid + NADH + H+ (R08146, EC 1.2.1.3). Catalysed by aldehyde dehydrogenase (NAD+): Oweho_2057.
* ADP-glucose <=> Amylose. ADP-glucose + Amylose <=> ADP + Amylose (R02421, EC 2.4.1.21). Catalysed by starch synthase: Oweho_2689.
* L-Cystathionine <=> L-Cysteine. L-Cystathionine + H2O <=> L-Cysteine + Ammonia + 2-Oxobutanoate (R01001, EC 4.4.1.1). Catalysed by cystathionine gamma-lyase: Oweho_2135; cystathionine gamma-lyase / homocysteine desulfhydrase: Oweho_2590.
* 7,8-Dihydroneopterin 3'-triphosphate <=> 6-Pyruvoyltetrahydropterin. 7,8-Dihydroneopterin 3'-triphosphate <=> 6-Pyruvoyltetrahydropterin + Triphosphate (R04286, EC 4.2.3.12). Catalysed by 6-pyruvoyltetrahydropterin/6-carboxytetrahydropterin synthase: Oweho_1869, Oweho_3446, Oweho_3544.
* L-Tyrosine <=> Tyramine. L-Tyrosine <=> Tyramine + CO2 (R00736, EC 4.1.1.25). Catalysed by tyrosine decarboxylase / aspartate 1-decarboxylase: Oweho_0805.
* Ammonia <=> L-Glutamine. ATP + L-Glutamate + Ammonia <=> ADP + Orthophosphate + L-Glutamine (R00253, EC 6.3.1.2). Catalysed by glutamine synthetase: Oweho_1430.
* (2R)-3-Sulfolactate <=> 3-Sulfopyruvate. (2R)-3-Sulfolactate + NAD+ <=> 3-Sulfopyruvate + NADH + H+ (R07136, EC 1.1.1.37). Catalysed by malate dehydrogenase: Oweho_0241.
* N-Acetylornithine <=> L-Ornithine. N-Acetylornithine + H2O <=> Acetate + L-Ornithine (R00669, EC 3.5.1.16). Catalysed by acetylornithine deacetylase: Oweho_3498.
* L-Arginine <=> L-Ornithine + Urea. L-Arginine + H2O <=> L-Ornithine + Urea (R00551, EC 3.5.3.1). Catalysed by arginase: Oweho_0709.
* Sedoheptulose 7-phosphate <=> D-glycero-beta-D-manno-Heptose 7-phosphate (R05645, EC 5.3.1.28). Catalysed by D-sedoheptulose 7-phosphate isomerase: Oweho_0132.
* 3-Aminopropanal <=> beta-Alanine. 3-Aminopropanal + NAD+ + H2O <=> beta-Alanine + NADH + H+ (R00904, EC 1.2.1.3). Catalysed by aldehyde dehydrogenase (NAD+): Oweho_2057.
* 8-Amino-7-(carboxyamino)nonanoate <=> Dethiobiotin. 8-Amino-7-(carboxyamino)nonanoate + ATP <=> Dethiobiotin + ADP + Orthophosphate (R12934, EC 6.3.3.3). Catalysed by dethiobiotin synthetase: Oweho_1364.
* L-Histidine <=> Hercynine. L-Histidine + 3 S-Adenosyl-L-methionine + H+ <=> Hercynine + 3 S-Adenosyl-L-homocysteine (R01169, EC 2.1.1.44). Catalysed by L-histidine Nalpha-methyltransferase: Oweho_0985.
* 1D-myo-Inositol 3-phosphate <=> myo-Inositol. 1D-myo-Inositol 3-phosphate + H2O <=> myo-Inositol + Orthophosphate (R01187, EC 3.1.3.25). Catalysed by myo-inositol-1(or 4)-monophosphatase: Oweho_0201.
* N4-Acetylaminobutanal <=> 4-Acetamidobutanoate. N4-Acetylaminobutanal + NAD+ + H2O <=> 4-Acetamidobutanoate + NADH + H+ (R05050, EC 1.2.1.3). Catalysed by aldehyde dehydrogenase (NAD+): Oweho_2057.
* (S)-Malate <=> Pyruvate + CO2. (S)-Malate + NADP+ <=> Pyruvate + CO2 + NADPH + H+ (R00216, EC 1.1.1.40). Catalysed by malate dehydrogenase (oxaloacetate-decarboxylating)(NADP+): Oweho_2753.
* UDP-alpha-D-galactose <=> UDP-glucose. UDP-glucose <=> UDP-alpha-D-galactose (R00291, EC 5.1.3.2). Catalysed by UDP-glucose 4-epimerase: Oweho_1668.
* 1-Acyl-sn-glycerol 3-phosphate <=> Phosphatidate. Phosphatidate + CoA <=> 1-Acyl-sn-glycerol 3-phosphate + Acyl-CoA (R02241, EC 2.3.1.51). Catalysed by 1-acyl-sn-glycerol-3-phosphate acyltransferase: Oweho_0170, Oweho_0336, Oweho_2184.
* 2,5-Dioxopentanoate <=> 2-Oxoglutarate. 2,5-Dioxopentanoate + NADP+ + H2O <=> 2-Oxoglutarate + NADPH + H+ (R00264, EC 1.2.1.3). Catalysed by aldehyde dehydrogenase (NAD+): Oweho_2057.
